One subsystem of AAA028G02 (joshamilton/Hamilton_acI_2017), a genome-scale metabolic model of an organism or community that the file does not name: 3 reactions and 6 genes.
The model file names no subsystems; reactions are grouped by the subsystem or pathway that their identifiers have in BiGG, VMH, KEGG or MetaCyc, so a group may be only a fragment of its pathway.

1. 1,4-beta-D-Glucan glucohydrolase, EC 3.2.1.21, 3.2.1.74
   CELB → 2 D-Glucose  (cytosol)
   Genes: AAA028G02_CDS_1518 or AAA028G02_CDS_1417

2. beta-D-Glucoside glucohydrolase, EC 3.2.1.21
   CELB → 2 beta-D-Glucose  (cytosol)
   Genes: AAA028G02_CDS_1518 or AAA028G02_CDS_1417

3. alpha-D-Glucoside glucohydrolase, EC 3.2.1.20
   Maltose → 2 D-Glucose  (cytosol)
   Genes: (AAA028G02_CDS_1835 or AAA028G02_CDS_2632) or (AAA028G02_CDS_1830 or AAA028G02_CDS_1831)

Genes: AAA028G02_CDS_1518, AAA028G02_CDS_1417, AAA028G02_CDS_1835, AAA028G02_CDS_2632, AAA028G02_CDS_1830, AAA028G02_CDS_1831

Subsystem: Starch and sucrose metabolism